One subsystem of Balneolota (hariszaf/metabolic_toy_model), a genome-scale metabolic model of an organism or community that the file does not name: 6 reactions and 4 genes.
The model file names no subsystems; reactions are grouped by the subsystem or pathway that their identifiers have in BiGG, VMH, KEGG or MetaCyc, so a group may be only a fragment of its pathway.

1. D-glycero-beta-D-manno-heptose-7-phosphate aldose-ketose-isomerase, EC 5.3.1.28
   Sedoheptulose7-phosphate ⇌ D-Glycero-D-manno-heptose7-phosphate  (cytosol)
   Genes: ENSB:4pAJsY31CdRDTs5

2. ATP:D-glycero-beta-D-manno-heptose 7-phosphate 1-phosphotransferase, EC 2.7.1.167
   ATP + D-Glycero-D-manno-heptose7-phosphate → ADP + H+ + D-Glycero-D-manno-heptose1-7-bisphosphate  (cytosol)
   Genes: ENSB:Cb4gcRm4tQjU7ii or ENSB:Cb4gcRm4tQjU7ii

3. D-glycero-beta-D-manno-heptose 1,7-bisphosphate 7-phosphohydrolase, EC 3.1.3.82
   H2O + D-Glycero-D-manno-heptose1-7-bisphosphate → Phosphate + D-Glycero-D-manno-heptose1-phosphate  (cytosol)
   Genes: ENSB:Hy3MiNzbh5La06Y

4. ATP:D-glycero-beta-D-manno-heptose 1-phosphate adenylyltransferase, EC 2.7.7.70
   ATP + D-Glycero-D-manno-heptose1-phosphate → PPi + ADP-D-glycero-D-manno-heptose  (cytosol)
   Genes: ENSB:Cb4gcRm4tQjU7ii or ENSB:Cb4gcRm4tQjU7ii

5. (R)-3-Hydroxytetradecanoly-[acyl-carrier-protein]:UDP-N-acetyl-glucosamine 3-O-(3-hydroxytetradecanoyl)transferase, EC 2.3.1.129
   UDP-N-acetylglucosamine + H+ + HMA → UDP-3-O-(beta-hydroxymyristoyl)-N-acetylglucosamine + ACP  (cytosol)
   Genes: ENSB:_1OYOlDRbycJI4-

6. D-glycero-alpha-D-manno-heptose 7-phosphate aldose-ketose-isomerase, EC 5.3.1.28
   Sedoheptulose7-phosphate ⇌ (5R)-5-[(1R)-1-hydroxy-2-(phosphonatooxy)ethyl]-alpha-D-lyxopyranose  (cytosol)
   Genes: ENSB:4pAJsY31CdRDTs5

Subsystem: Lipopolysaccharide biosynthesis